One subsystem of bin83.mdl (vicru93/Community-scale-metabolic-modelling-in-AD), a genome-scale metabolic model of an organism or community that the file does not name: 3 reactions and 2 genes.
The model file names no subsystems; reactions are grouped by the subsystem or pathway that their identifiers have in BiGG, VMH, KEGG or MetaCyc, so a group may be only a fragment of its pathway.

- H2O + O2 + Pyridoxamine phosphate → NH3 + Pyridoxal phosphate + H2O2 in the cytosol. Pyridoxamine-5'-phosphate:oxygen oxidoreductase (deaminating) (EC 1.4.3.5), encoded by bin83.fa_assembly.RAST.CDS.764 and bin83.fa_assembly.RAST.CDS.764_mRNA.
- O2 + Pyridoxine phosphate → Pyridoxal phosphate + H2O2 in the cytosol. Pyridoxine 5-phosphate:oxygen oxidoreductase (deaminating) (EC 1.4.3.5), encoded by bin83.fa_assembly.RAST.CDS.764 and bin83.fa_assembly.RAST.CDS.764_mRNA.
- L-Glutamine + Glyceraldehyde3-phosphate + D-Ribulose5-phosphate → 3 H2O + Phosphate + Pyridoxal phosphate + L-Glutamate + H+ in the cytosol. Pyridoxal 5-phosphate synthase, no gene assigned.

Genes: bin83.fa_assembly.RAST.CDS.764, bin83.fa_assembly.RAST.CDS.764_mRNA

Subsystem: Vitamin B6 metabolism